One subsystem of Path2Models BMID000000142244, a genome-scale metabolic model of Bacillus amyloliquefaciens subsp. plantarum UCMB5036: 4 reactions and 4 genes.
The model assigns no subsystems; reactions are grouped by the KEGG pathway of their KEGG reaction, so a group may be only a fragment of its pathway. Arrows are two-way because the pipeline did not curate directions.

reaction | equation | compartment | EC | gene rule | PMID
dTDP-6-deoxy-L-talose:NADP+ 4-oxidoreductase | H(+) + dTDP-4-dehydro-6-deoxy-L-mannose(2-) + NADPH <=> NADP(+) + dTDP-6-deoxy-beta-L-mannose | intracellular | 1.1.1.133, 1.1.1.134 | BAM5036_3432 | -
dTDP-4-dehydro-6-deoxy-D-glucose 3,5-epimerase | dTDP-4-dehydro-6-deoxy-L-mannose(2-) <=> dTDP-4-dehydro-6-deoxy-alpha-D-glucose | intracellular | 5.1.3.13 | BAM5036_3431 | -
dTDPglucose 4,6-hydro-lyase | H2O + dTDP-4-dehydro-6-deoxy-alpha-D-glucose <=> dTDP-alpha-D-glucose | intracellular | 4.2.1.46 | BAM5036_3433 | -
dTTP:alpha-D-glucose-1-phosphate thymidylyltransferase | H(+) + diphosphate(3-) + dTDP-alpha-D-glucose <=> H(+) + dTTP(3-) + alpha-D-glucose 1-phosphate(2-) | intracellular | 2.7.7.24, 2.7.7.33 | BAM5036_3434 | -

Genes: BAM5036_3432, BAM5036_3431, BAM5036_3433, BAM5036_3434

Subsystem: Polyketide sugar unit biosynthesis